bin1.mdl (vicru93/Community-scale-metabolic-modelling-in-AD): Histidine metabolism
Organism: an organism or community that the file does not name
10 reactions and 19 genes.
The model file names no subsystems; reactions are grouped by the subsystem or pathway that their identifiers have in BiGG, VMH, KEGG or MetaCyc, so a group may be only a fragment of its pathway.

1. 5-Amino-2-oxopentanoate:2-oxoglutarate aminotransferase, EC 2.6.1.9
   2-Oxoglutarate + L-histidinol-phosphate ⇌ L-Glutamate + imidazole acetol-phosphate  (cytosol)
   Genes: bin1.fa_assembly.RAST.CDS.225 and bin1.fa_assembly.RAST.CDS.365

2. 1-(5-phospho-D-ribosyl)-ATP:diphosphate phospho-alpha-D-ribosyl-transferase, EC 2.4.2.17
   ATP + PRPP → PPi + H+ + Phosphoribosyl-ATP  (cytosol)
   Genes: bin1.fa_assembly.RAST.CDS.562 and bin1.fa_assembly.RAST.CDS.1955 and bin1.fa_assembly.RAST.CDS.442

3. Phosphoribosyl-ATP pyrophosphohydrolase, EC 3.6.1.31
   H2O + Phosphoribosyl-ATP → PPi + 2 H+ + Phosphoribosyl-AMP  (cytosol)
   Genes: bin1.fa_assembly.RAST.CDS.1648_mRNA and bin1.fa_assembly.RAST.CDS.1648

4. 1-(5-phospho-D-ribosyl)-AMP 1,6-hydrolase, EC 3.5.4.19
   H2O + Phosphoribosyl-AMP ⇌ phosphoribosylformiminoaicar-phosphate  (cytosol)
   Genes: bin1.fa_assembly.RAST.CDS.1639 and bin1.fa_assembly.RAST.CDS.1639_mRNA

5. N-(5'-Phospho-D-ribosylformimino)-5-amino-1- (5''-phospho-D-ribosyl)-4-imidazolecarboxamide ketol-isomerase, EC 5.3.1.16
   H+ + phosphoribosylformiminoaicar-phosphate ⇌ phosphoribulosylformimino-AICAR-phosphate  (cytosol)
   Genes: bin1.fa_assembly.RAST.CDS.178_mRNA and bin1.fa_assembly.RAST.CDS.178

6. Imidazole-glycerol-3-phosphate synthase, EC 4.3.2.10, 4.1.3.-, 2.4.2.-
   L-Glutamine + phosphoribulosylformimino-AICAR-phosphate → L-Glutamate + 2 H+ + D-erythro-imidazol-glycerol-phosphate + AICAR  (cytosol)
   Genes: bin1.fa_assembly.RAST.CDS.1871_mRNA and bin1.fa_assembly.RAST.CDS.1871 and bin1.fa_assembly.RAST.CDS.983 and bin1.fa_assembly.RAST.CDS.92 and bin1.fa_assembly.RAST.CDS.92_mRNA and bin1.fa_assembly.RAST.CDS.983_mRNA

7. D-erythro-1-(Imidazol-4-yl)glycerol 3-phosphate hydro-lyase, EC 4.2.1.19
   D-erythro-imidazol-glycerol-phosphate → H2O + imidazole acetol-phosphate  (cytosol)

8. L-Histidinol-phosphate phosphohydrolase, EC 3.1.3.15
   H2O + L-histidinol-phosphate → Phosphate + L-Histidinol  (cytosol)

9. L-Histidinol:NAD+ oxidoreductase, EC 1.1.1.23
   NAD + L-Histidinol ⇌ NADH + H+ + L-Histidinal  (cytosol)
   Genes: bin1.fa_assembly.RAST.CDS.2032_mRNA and bin1.fa_assembly.RAST.CDS.2032

10. L-Histidinal:NAD+ oxidoreductase, EC 1.1.1.23
   H2O + NAD + L-Histidinal → NADH + 2 H+ + L-Histidine  (cytosol)
   Genes: bin1.fa_assembly.RAST.CDS.2032_mRNA and bin1.fa_assembly.RAST.CDS.2032

Genes: bin1.fa_assembly.RAST.CDS.225, bin1.fa_assembly.RAST.CDS.365, bin1.fa_assembly.RAST.CDS.562, bin1.fa_assembly.RAST.CDS.1955, bin1.fa_assembly.RAST.CDS.442, bin1.fa_assembly.RAST.CDS.2032_mRNA, bin1.fa_assembly.RAST.CDS.2032, bin1.fa_assembly.RAST.CDS.1639, bin1.fa_assembly.RAST.CDS.1639_mRNA, bin1.fa_assembly.RAST.CDS.178_mRNA, bin1.fa_assembly.RAST.CDS.178, bin1.fa_assembly.RAST.CDS.1871_mRNA, bin1.fa_assembly.RAST.CDS.1871, bin1.fa_assembly.RAST.CDS.983, bin1.fa_assembly.RAST.CDS.92, bin1.fa_assembly.RAST.CDS.92_mRNA, bin1.fa_assembly.RAST.CDS.983_mRNA, bin1.fa_assembly.RAST.CDS.1648_mRNA, bin1.fa_assembly.RAST.CDS.1648